One subsystem of AGORA2 Acinetobacter baumannii Ab11111, a genome-scale metabolic model of Acinetobacter baumannii Ab11111, version 2.01: 15 reactions and 7 genes.

- L-alanine + H+ + Pimeloyl-CoA <-> 8-Amino-7-oxononanoate + CO2 + CoA in the cytosol. 8-amino-7-oxononanoate synthase (EC 2.3.1.47), no gene assigned.
- 8-Amino-7-oxononanoate + S-Adenosyl-L-methionine <-> S-Adenosyl-4-methylthio-2-oxobutanoate + 7,8-Diaminononanoate in the cytosol. adenosylmethionine-8-amino-7-oxononanoate transaminase (EC 2.6.1.62), encoded by 1168588.3.3104.peg.
- ATP + CO2 + 7,8-Diaminononanoate -> ADP + Dethiobiotin + 3 H+ + phosphate in the cytosol. dethiobiotin synthase (EC 6.3.3.3), encoded by 1168588.3.3101.peg.
- S-Adenosyl-L-methionine + Dethiobiotin + Sulfur -> Biotin + 5-Deoxyadenosine + H+ + L-methionine in the cytosol. Biotin synthase (EC 2.8.1.6), encoded by 1168588.3.2217.peg.
- Holocarboxylase (biotin covalent bound to Lys residue of apoC) + ATP + Bicarbonate -> ADP + Carboxybiotin-carboxyl-carrier protein + H+ + phosphate in the cytosol. biotin-carboxyl-carrier-protein:carbon-dioxide ligase (ADP-forming), encoded by unknown genes and (W9G_RS16730 or W9G_RS12510) and (W9G_RS16730 or W9G_RS12505).
- S-Adenosyl-L-methionine + Malonyl-CoA -> S-Adenosyl-L-homocysteine + Malonyl-CoA methyl ester in the cytosol. Malonyl-CoA methyltransferase BioC (EC 2.1.1.197), no gene assigned.
- H+ + Malonyl-[acyl-carrier protein] + Malonyl-CoA methyl ester -> 3-ketoglutaryl-ACP methyl ester + CO2 + CoA in the cytosol. Malonyl-CoA condensation catalyzed by FabH, no gene assigned.
- 3-ketoglutaryl-ACP methyl ester + H+ + NADPH -> 3-hydroxyglutaryl-ACP methyl ester + NADP+ in the cytosol. 3-ketoacyl-ACP-reductase (FabG), no gene assigned.
- 3-hydroxyglutaryl-ACP methyl ester -> Enoylglutaryl-ACP methyl ester + H2O in the cytosol. 3-hydroxyacyl-ACP-dehydratase (FabZ), no gene assigned.
- Enoylglutaryl-ACP methyl ester + H+ + NADPH -> Glutaryl-ACP methyl ester + NADP+ in the cytosol. Enoyl-ACP-reductase (FabI), no gene assigned.
- Glutaryl-ACP methyl ester + H+ + Malonyl-[acyl-carrier protein] -> 3-ketopimeloyl-ACP methyl ester + acyl carrier protein + CO2 in the cytosol. Glutaryl-ACP condensation catalyzed by FabB or FabF, no gene assigned.
- 3-ketopimeloyl-ACP methyl ester + H+ + NADPH -> 3-hydroxypimeloyl-ACP methyl ester + NADP+ in the cytosol. 3-ketoacyl-ACP-reductase (FabG), no gene assigned.
- 3-hydroxypimeloyl-ACP methyl ester -> Enoylpimeloyl-ACP methyl ester + H2O in the cytosol. 3-hydroxyacyl-ACP-dehydratase (FabZ), no gene assigned.
- Enoylpimeloyl-ACP methyl ester + H+ + NADPH -> NADP+ + Pimeloyl-ACP methyl ester in the cytosol. Enoyl-ACP-reductase (FabI), no gene assigned.
- H2O + Pimeloyl-ACP methyl ester -> H+ + methanol + Pimeloyl-ACP in the cytosol. Cleavage of ester from pimeloyl-ACP methyl ester (BioH) (EC 3.1.1.85), encoded by 1168588.3.3105_6.peg.

Genes: 1168588.3.3104.peg, W9G_RS16730, W9G_RS12510, W9G_RS12505, 1168588.3.2217.peg, 1168588.3.3101.peg, 1168588.3.3105_6.peg

Subsystem: Biotin metabolism